One subsystem of Model Exported from COBRA Toolbox (hongzhonglu/yeast_GEM_multi_omics_analysis), a genome-scale metabolic model of Saccharomyces cerevisiae S288C: 9 reactions.

1. lipid pseudoreaction - merge
   lipid backbone + lipid chain -> lipid  (cytoplasm)
   Note: pseudo-reaction part of the SLIMEr formalism (PR #112); units in mg/gDWh

2. biomass pseudoreaction
   55.3 ATP + 55.3 H2O + lipid + protein + carbohydrate + RNA + DNA + cofactor + ion -> 55.3 ADP + biomass + 55.3 H+ + 55.3 phosphate  (cytoplasm)

3. non-growth associated maintenance reaction
   ATP + H2O -> ADP + H+ + phosphate  (cytoplasm)

4. protein pseudoreaction
   0.527012 Ala-tRNA(Ala) + 0.184592 Arg-tRNA(Arg) + 0.11682 Asn-tRNA(Asn) + 0.341731 Asp-tRNA(Asp) + 0.00758126 Cys-tRNA(Cys) + 0.12107 Gln-tRNA(Gln) + 0.34667 Glu-tRNA(Glu) + 0.333575 Gly-tRNA(Gly) + 0.0761572 His-tRNA(His) + 0.22135 Ile-tRNA(Ile) + 0.340467 Leu-tRNA(Leu) + 0.328751 Lys-tRNA(Lys) + 0.0582379 Met-tRNA(Met) + 0.153808 Phe-tRNA(Phe) + 0.189187 Pro-tRNA(Pro) + 0.212964 Ser-tRNA(Ser) + 0.219857 Thr-tRNA(Thr) + 0.0326224 Trp-tRNA(Trp) + 0.117165 Tyr-tRNA(Tyr) + 0.30394 Val-tRNA(Val) -> 0.527012 tRNA(Ala) + 0.184592 tRNA(Arg) + 0.11682 tRNA(Asn) + 0.341731 tRNA(Asp) + 0.00758126 tRNA(Cys) + 0.12107 tRNA(Gln) + 0.34667 tRNA(Glu) + 0.333575 tRNA(Gly) + 0.0761572 tRNA(His) + 0.22135 tRNA(Ile) + 0.340467 tRNA(Leu) + 0.328751 tRNA(Lys) + 0.0582379 tRNA(Met) + 0.153808 tRNA(Phe) + 0.189187 tRNA(Pro) + 0.212964 tRNA(Ser) + 0.219857 tRNA(Thr) + 0.0326224 tRNA(Trp) + 0.117165 tRNA(Tyr) + 0.30394 tRNA(Val) + protein  (cytoplasm)

5. carbohydrate pseudoreaction
   0.748515 (1->3)-beta-D-glucan + 0.250092 (1->6)-beta-D-glucan + 0.361415 glycogen + 0.71094 mannan + 0.138276 trehalose -> carbohydrate  (cytoplasm)

6. RNA pseudoreaction
   0.0445348 AMP + 0.0432762 CMP + 0.0445348 GMP + 0.0579921 UMP -> RNA  (cytoplasm)

7. DNA pseudoreaction
   0.0036 dAMP + 0.0024 dCMP + 0.0024 dGMP + 0.0036 dTMP -> DNA  (cytoplasm)

8. cofactor pseudoreaction
   0.00019 coenzyme A + 1e-05 FAD + 0.00265 NAD + 0.00015 NADH + 0.00057 NADP(+) + 0.0027 NADPH + 0.00099 riboflavin + 1.2e-06 TDP + 6.34e-05 THF + 1e-06 heme a -> cofactor  (cytoplasm)
   Note: added for BiomassUpdate (PR #174)

9. ion pseudoreaction
   3.04e-05 iron(2+) + 0.00363 potassium + 0.00397 sodium + 0.02 sulphate + 0.00129 chloride + 0.00273 Mn(2+) + 0.000748 Zn(2+) + 0.000217 Ca(2+) + 0.00124254 Mg(2+) + 0.000659 Cu2(+) -> ion  (cytoplasm)
   Note: added for BiomassUpdate (PR #174)

Subsystem: Growth